S5_Dataset_SDH_Coupling (fcentler/microbialSim): Nicotinate and nicotinamide metabolism
Organism: an organism or community that the file does not name
14 reactions and 11 genes.

reaction | equation | compartment | EC | gene rule | PMID
R00103: NAD+ phosphohydrolase | H2O + NAD+ -> AMP + 2 H+ + Nicotinamide D-ribonucleotide | cytoplasm | 3.6.1.9, 3.6.1.22 | Sfum_1412 | -
R00137: ATP:nicotinamide-nucleotide adenylyltransferase | ATP + Nicotinamide D-ribonucleotide <-> NAD+ + Diphosphate | cytoplasm | 2.7.7.1, 2.7.7.18 | Sfum_3306 or Sfum_3645 | -
R02323: Nicotinamide ribonucleotide phosphohydrolase | H2O + Nicotinamide D-ribonucleotide <-> Orthophosphate + N-Ribosylnicotinamide | cytoplasm | 3.1.3.5 | Sfum_0741 | -
R02294: N-Ribosylnicotinamide:orthophosphate ribosyltransferase | Orthophosphate + N-Ribosylnicotinamide <-> H+ + Nicotinamide + alpha-D-Ribose 1-phosphate | cytoplasm | 2.4.2.1 | Sfum_2962 | -
R02295: Nicotinate D-ribonucleoside:orthophosphate ribosyltransferase | Orthophosphate + Nicotinate D-ribonucleoside <-> H+ + Nicotinate + alpha-D-Ribose 1-phosphate | cytoplasm | 2.4.2.1 | Sfum_2962 | -
R01724: Nicotinate D-ribonucleotide:diphosphate phosphoribosyltransferase | Diphosphate + Nicotinate D-ribonucleotide <-> 5-Phospho-alpha-D-ribose 1-diphosphate + Nicotinate | cytoplasm | 2.4.2.11 | Sfum_2602 | -
R03348: Nicotinate-nucleotide:pyrophosphate phosphoribosyltransferase (carboxylating) | CO2 + Diphosphate + Nicotinate D-ribonucleotide <-> H+ + 5-Phospho-alpha-D-ribose 1-diphosphate + Quinolinate | cytoplasm | 2.4.2.19 | Sfum_0193 | -
R04292: glycerone phosphate:iminosuccinate alkyltransferase (cyclizing) | 2 H2O + Orthophosphate + H+ + Quinolinate <-> Glycerone phosphate + Iminoaspartate | cytoplasm | 2.5.1.72 | Sfum_1600 | -
R00481: L-aspartate:oxygen oxidoreductase | Oxygen + L-Aspartate <-> H2O2 + Iminoaspartate | cytoplasm | 1.4.3.16 | Sfum_0605 | -
R00104: ATP:NAD+ 2'-phosphotransferase | ATP + NAD+ <-> NADP+ + ADP + H+ | cytoplasm | 2.7.1.23 | Sfum_0718 | -
R00257: Deamido-NAD+:L-glutamine amido-ligase (AMP-forming) | H2O + ATP + L-Glutamine + Deamino-NAD+ <-> NAD+ + Diphosphate + AMP + L-Glutamate + 2 H+ | cytoplasm | 6.3.5.1 | Sfum_0572 | -
R03004: Deamino-NAD+ nucleotidohydrolase | H2O + Deamino-NAD+ <-> AMP + 2 H+ + Nicotinate D-ribonucleotide | cytoplasm | 3.6.1.9, 3.6.1.22 | Sfum_1412 | -
R03005: ATP:nicotinamide-nucleotide adenylyltransferase | ATP + Nicotinate D-ribonucleotide <-> Diphosphate + Deamino-NAD+ | cytoplasm | 2.7.7.1, 2.7.7.18 | Sfum_3306 or Sfum_3645 | -
R03346: Nicotinate D-ribonucleotide phosphohydrolase | H2O + Nicotinate D-ribonucleotide <-> Orthophosphate + Nicotinate D-ribonucleoside | cytoplasm | 3.1.3.5 | Sfum_0741 | -

Genes: Sfum_1412, Sfum_0718, Sfum_3306, Sfum_3645, Sfum_0572, Sfum_0605, Sfum_2602, Sfum_2962, Sfum_0741, Sfum_0193, Sfum_1600